De Novo Triacylglycerol Biosynthesis TG(21:0/i-22:0/i-22:0) (SMP0106050, PW107091)

Organism: Rattus norvegicus
Category: Metabolic

Summary:
A triglyceride (TG, triacylglycerol, TAG, or triacylglyceride) is an ester derived from glycerol and three fatty acids. Triglycerides are the main constituents of body fat in humans and other animals, as well as vegetable fat. They are also present in the blood to enable the bidirectional transference of adipose fat and blood glucose from the liver, and are a major component of human skin oils (Wikipedia). De novo biosynthesis of triglycerides is also known as the phosphatidic acid pathway, and it is mainly associated with the liver and adipose tissue. All membrane-localized enzymes are coloured dark green in the image. First, dihydroxyacetone phosphate (or glycerone phosphate) from glycolysis is used by the cytosolic enzyme glycerol-3-phosphate dehydrogenase [NAD(+)] to synthesize sn-glycerol 3-phosphate. Second, the mitochondrial outer membrane enzyme glycerol-3-phosphate acyltransferase esterifies an acyl-group to the sn-1 position of sn-glycerol 3-phosphate to form 1-acyl-sn-glycerol 3-phosphate (lysophosphatidic acid or LPA). The next three steps are localized to the endoplasmic reticulum membrane. The enzyme 1-acyl-sn-glycerol-3-phosphate acyltransferase converts LPA into phosphatidic acid (1,2-diacyl-sn-glycerol 3-phosphate) by esterifying an acyl-group to the sn-2 position of the glycerol backbone. Next, magnesium-dependent phosphatidate phosphatase catalyzes the conversion of phosphatidic acid into diacylglycerol. Last, the enzyme diacylglycerol O-acyltransferase synthesizes triacylglycerol from diacylglycerol and a fatty acyl-CoA.

Reactions:
1. NADH + Dihydroxyacetone phosphate + Hydrogen Ion => NAD + Glycerol 3-phosphate; catalyst: Glycerol-3-phosphate dehydrogenase [NAD(+)], cytoplasmic (Gpd1l)
2. Heneicosanoyl-CoA + Glycerol 3-phosphate => Coenzyme A + LPA(21:0/0:0); catalyst: Glycerol-3-phosphate acyltransferase 2, mitochondrial (Gpat2)
3. Transport: LPA(21:0/0:0) [Mitochondrial Outer Membrane] => LPA(21:0/0:0) [Endoplasmic Reticulum Membrane]
4. LPA(21:0/0:0) + Isodocosanoyl-CoA => Coenzyme A + PA(21:0/i-22:0); catalyst: 1-acylglycerol-3-phosphate O-acyltransferase 1
5. Water + PA(21:0/i-22:0) => DG(21:0/i-22:0/0:0) + Phosphate; catalyst: Lipin 2
6. DG(21:0/i-22:0/0:0) + Isodocosanoyl-CoA => Coenzyme A + TG(21:0/i-22:0/i-22:0); catalyst: Diacylglycerol O-acyltransferase (Dgat1)

Linked pathways:
Glycolysis via Dihydroxyacetone phosphate

Proteins:
Glycerol-3-phosphate dehydrogenase [NAD(+)] (Gpd1l, D3ZAP9); Glycerol-3-phosphate acyltransferase 2, mitochondrial (Gpat2, D3ZI76); 1-acylglycerol-3-phosphate O-acyltransferase 1; Lipin 2; Diacylglycerol O-acyltransferase 1 (Dgat1, Q9ERM3)

Metabolites:
Coenzyme A; DG(21:0/i-22:0/0:0); Dihydroxyacetone phosphate; Glycerol 3-phosphate; Heneicosanoyl-CoA; Hydrogen Ion; Isodocosanoyl-CoA; LPA(21:0/0:0); NAD; NADH; PA(21:0/i-22:0); Phosphate; TG(21:0/i-22:0/i-22:0); Water